One subsystem of KBase model GCF_000253275.1, a genome-scale metabolic model of Flavobacterium branchiophilum FL-15: 8 reactions and 5 genes.
The model file names no subsystems; reactions are grouped by the subsystem or pathway that their identifiers have in BiGG, VMH, KEGG or MetaCyc, so a group may be only a fragment of its pathway.

1. N6-(L-1,3-Dicarboxypropyl)-L-lysine:NADP+ oxidoreductase, EC 1.5.1.10
   H2O + NADP + Saccharopine ⇌ NADPH + L-Glutamate + H+ + 2-Aminoadipate 6-semialdehyde  (cytosol)
   Genes: FBFL15_RS13770

2. LL-2,6-Diaminoheptanedioate 2-epimerase, EC 5.1.1.7
   LL-2,6-Diaminopimelate ⇌ meso-2,6-Diaminopimelate  (cytosol)
   Genes: FBFL15_RS02035

3. UDP-N-acetylmuramoyl-L-alanyl-D-glutamate:(L)-meso-2,6-diaminoheptanedioate gamma-ligase (ADP-forming), EC 6.3.2.13
   ATP + meso-2,6-Diaminopimelate + UDP-N-acetylmuramoyl-L-alanyl-D-glutamate → ADP + Phosphate + H+ + UDP-N-acetylmuramoyl-L-alanyl-D-gamma-glutamyl-meso-2-6-diaminopimelate  (cytosol)
   Genes: FBFL15_RS03575

4. UDP-N-acetylmuramoyl-L-alanyl-D-glutamyl-meso-2,6-diaminoheptanedioate:D-alanyl-D-alanine ligase(ADP-forming), EC 6.3.2.10, 6.3.2.15
   ATP + Ala-Ala + UDP-N-acetylmuramoyl-L-alanyl-D-gamma-glutamyl-meso-2-6-diaminopimelate → ADP + Phosphate + H+ + UDP-N-acetylmuramoyl-L-alanyl-D-glutamyl-6-carboxy-L-lysyl-D-alanyl- D-alanine  (cytosol)

5. meso-2,6-diaminoheptanedioate carboxy-lyase (L-lysine-forming), EC 4.1.1.20
   H+ + meso-2,6-Diaminopimelate → CO2 + L-Lysine  (cytosol)
   Genes: FBFL15_RS11035

6. rxn03012, EC 3.5.99.-
   L-2-Amino-6-oxopimelate → H2O + H+ + tetrahydrodipicolinate  (cytosol)

7. Succinyl-CoA:2,3,4,5-tetrahydropyridine-2,6-dicarboxylate N-succinyltransferase, EC 2.3.1.117
   CoA + N-Succinyl-L-2-amino-6-oxopimelate → H2O + Succinyl-CoA + tetrahydrodipicolinate  (cytosol)
   Genes: FBFL15_RS07770

8. 2,3,4,5-Tetrahydrodipicolinate:NADP+ oxidoreductase, EC 1.3.1.26
   NADPH + H+ + Dihydrodipicolinate → NADP + tetrahydrodipicolinate  (cytosol)

Subsystem: Lysine biosynthesis